# Carbon metabolism - Pectobacterium peruviense
KEGG pathway ppeu01200
Organism: Pectobacterium peruviense (Prokaryotes > Bacteria > Enterobacteria > Pectobacterium)
Projected from a reference pathway through KEGG orthologs, so not all of it need apply to this organism.
Class: Pathway map

Pentose phosphate pathway (Pentose phosphate cycle) (module M00004, complete in this genome)
1) beta-D-Glucose 6-phosphate => D-Glucono-1,5-lactone 6-phosphate. beta-D-Glucose 6-phosphate + NADP+ <=> D-Glucono-1,5-lactone 6-phosphate + NADPH + H+ (R02736, EC 1.1.1.363, 1.1.1.49). Catalysed by glucose-6-phosphate 1-dehydrogenase: zwf (DUT67_11935). Alternatively: beta-D-Glucose 6-phosphate + NAD+ <=> D-Glucono-1,5-lactone 6-phosphate + NADH + H+ (R10907, EC 1.1.1.363). Catalysed by glucose-6-phosphate 1-dehydrogenase: zwf.
2) D-Glucono-1,5-lactone 6-phosphate => 6-Phospho-D-gluconate. D-Glucono-1,5-lactone 6-phosphate + H2O <=> 6-Phospho-D-gluconate (R02035, EC 3.1.1.31). Catalysed by 6-phosphogluconolactonase: DUT67_04720, pgl (DUT67_15160).
3) 6-Phospho-D-gluconate => D-Ribulose 5-phosphate. 6-Phospho-D-gluconate + NADP+ <=> D-Ribulose 5-phosphate + CO2 + NADPH + H+ (R01528, EC 1.1.1.44). Catalysed by 6-phosphogluconate dehydrogenase: gndA (DUT67_14990). Alternatively: 6-Phospho-D-gluconate + NAD+ <=> D-Ribulose 5-phosphate + CO2 + NADH + H+ (R10221, EC 1.1.1.343). Catalysed by 6-phosphogluconate dehydrogenase: gndA.
4) D-Ribulose 5-phosphate <=> D-Xylulose 5-phosphate (R01529, EC 5.1.3.1). Catalysed by ribulose-phosphate 3-epimerase: rpe (DUT67_01995).
5) From the product of step 3: D-Ribulose 5-phosphate <=> D-Ribose 5-phosphate. D-Ribose 5-phosphate <=> D-Ribulose 5-phosphate (R01056, EC 5.3.1.6). Catalysed by ribose 5-phosphate isomerase A: rpiA (DUT67_02950); ribose 5-phosphate isomerase B: rpiB (DUT67_18015).
6) D-Ribose 5-phosphate + D-Xylulose 5-phosphate <=> Sedoheptulose 7-phosphate + D-Glyceraldehyde 3-phosphate. Sedoheptulose 7-phosphate + D-Glyceraldehyde 3-phosphate <=> D-Ribose 5-phosphate + D-Xylulose 5-phosphate (R01641, EC 2.2.1.1). Catalysed by transketolase: tkt (DUT67_02910), DUT67_09275, DUT67_09280, tkt (DUT67_18025).
7) Sedoheptulose 7-phosphate + D-Glyceraldehyde 3-phosphate <=> D-Erythrose 4-phosphate + D-Fructose 6-phosphate (R08575, EC 2.2.1.2). Catalysed by transaldolase: tal (DUT67_03045), tal (DUT67_18020).
8) D-Erythrose 4-phosphate + D-Xylulose 5-phosphate <=> D-Fructose 6-phosphate + D-Glyceraldehyde 3-phosphate. D-Fructose 6-phosphate + D-Glyceraldehyde 3-phosphate <=> D-Erythrose 4-phosphate + D-Xylulose 5-phosphate (R01067, EC 2.2.1.1). Catalysed by transketolase: tkt, DUT67_09275, DUT67_09280.
9) D-Fructose 6-phosphate <=> alpha-D-Glucose 6-phosphate. alpha-D-Glucose 6-phosphate <=> D-Fructose 6-phosphate (R13199, EC 5.3.1.9). Catalysed by glucose-6-phosphate isomerase: pgi (DUT67_02570).
10) alpha-D-Glucose 6-phosphate <=> beta-D-Glucose 6-phosphate (R02739, EC 5.3.1.9). Catalysed by glucose-6-phosphate isomerase: pgi.

Glycolysis (Embden-Meyerhof pathway), glucose => pyruvate (module M00001, complete in this genome)
1) alpha-D-Glucose => alpha-D-Glucose 6-phosphate. ATP + alpha-D-Glucose <=> ADP + alpha-D-Glucose 6-phosphate (R01786, EC 2.7.1.2). Catalysed by glucokinase: glk (DUT67_15175).
2) alpha-D-Glucose 6-phosphate <=> D-Fructose 6-phosphate. Reaction R13199 (pgi), as in step 9 of module M00004.
3) D-Fructose 6-phosphate => D-Fructose 1,6-bisphosphate. ATP + D-Fructose 6-phosphate <=> ADP + D-Fructose 1,6-bisphosphate (R00756, EC 2.7.1.11). Catalysed by 6-phosphofructokinase 1: pfkA (DUT67_00900), DUT67_11305.
4) D-Fructose 1,6-bisphosphate <=> Glycerone phosphate + D-Glyceraldehyde 3-phosphate (R01068, EC 4.1.2.13). Catalysed by fructose-bisphosphate aldolase, class II: fbaA (DUT67_02925), DUT67_20200, DUT67_20205.
5) Glycerone phosphate <=> D-Glyceraldehyde 3-phosphate. D-Glyceraldehyde 3-phosphate <=> Glycerone phosphate (R01015, EC 5.3.1.1). Catalysed by triosephosphate isomerase (TIM): tpiA (DUT67_00975), DUT67_18000.
6) D-Glyceraldehyde 3-phosphate <=> 3-Phospho-D-glyceroyl phosphate. D-Glyceraldehyde 3-phosphate + Orthophosphate + NAD+ <=> 3-Phospho-D-glyceroyl phosphate + NADH + H+ (R01061, EC 1.2.1.12). Catalysed by glyceraldehyde 3-phosphate dehydrogenase (phosphorylating): gapA (DUT67_11260).
7) 3-Phospho-D-glyceroyl phosphate <=> 3-Phospho-D-glycerate. ATP + 3-Phospho-D-glycerate <=> ADP + 3-Phospho-D-glyceroyl phosphate (R01512, EC 2.7.2.3). Catalysed by phosphoglycerate kinase: pgk (DUT67_02920).
8) 3-Phospho-D-glycerate <=> 2-Phospho-D-glycerate. 2-Phospho-D-glycerate <=> 3-Phospho-D-glycerate (R01518, EC 5.4.2.11). Catalysed by 2,3-bisphosphoglycerate-dependent phosphoglycerate mutase: gpmA (DUT67_15270); 2,3-bisphosphoglycerate-dependent phosphoglycerate mutase: gpmB (DUT67_02995).
9) 2-Phospho-D-glycerate <=> Phosphoenolpyruvate. 2-Phospho-D-glycerate <=> Phosphoenolpyruvate + H2O (R00658, EC 4.2.1.11). Catalysed by enolase 1/2/3: eno (DUT67_04385).
10) Phosphoenolpyruvate => Pyruvate. ATP + Pyruvate <=> ADP + Phosphoenolpyruvate (R00200, EC 2.7.1.40). Catalysed by pyruvate kinase: pykF (DUT67_08865), pyk (DUT67_11945).

Citrate cycle (TCA cycle, Krebs cycle) (module M00009, complete in this genome)
1) Acetyl-CoA + Oxaloacetate <=> Citrate. Citrate + CoA <=> Acetyl-CoA + H2O + Oxaloacetate (R00351, EC 2.3.3.1). Catalysed by citrate synthase: DUT67_01825, DUT67_15420.
2) Citrate => Isocitrate. Citrate <=> cis-Aconitate + H2O (R01325, EC 4.2.1.3). Catalysed by aconitate hydratase 2 / 2-methylisocitrate dehydratase: acnB (DUT67_03610); aconitate hydratase A / 2-methylisocitrate dehydratase: acnA (DUT67_09225). Then: Isocitrate <=> cis-Aconitate + H2O (R01900, EC 4.2.1.3). Catalysed by aconitate hydratase 2 / 2-methylisocitrate dehydratase: acnB; aconitate hydratase A / 2-methylisocitrate dehydratase: acnA. Alternatively: Citrate <=> Isocitrate (R01324, EC 4.2.1.3). Catalysed by aconitate hydratase 2 / 2-methylisocitrate dehydratase: acnB; aconitate hydratase A / 2-methylisocitrate dehydratase: acnA.
3) Isocitrate => 2-Oxoglutarate. Isocitrate + NADP+ <=> Oxalosuccinate + NADPH + H+ (R01899, EC 1.1.1.42). Catalysed by isocitrate dehydrogenase: icd (DUT67_11745). Then: Oxalosuccinate <=> 2-Oxoglutarate + CO2 (R00268, EC 1.1.1.42). Catalysed by isocitrate dehydrogenase: icd. Alternatively: Isocitrate + NADP+ <=> 2-Oxoglutarate + CO2 + NADPH + H+ (R00267, EC 1.1.1.42). Catalysed by isocitrate dehydrogenase: icd.
4) 2-Oxoglutarate + Enzyme N6-(lipoyl)lysine => [Dihydrolipoyllysine-residue succinyltransferase] S-succinyldihydrolipoyllysine. 2-Oxoglutarate + Thiamin diphosphate <=> 3-Carboxy-1-hydroxypropyl-ThPP + CO2 (R00621, EC 1.2.4.2). Catalysed by 2-oxoglutarate dehydrogenase E1 component: sucA (DUT67_15395). Then: 3-Carboxy-1-hydroxypropyl-ThPP + Enzyme N6-(lipoyl)lysine <=> [Dihydrolipoyllysine-residue succinyltransferase] S-succinyldihydrolipoyllysine + Thiamin diphosphate (R03316, EC 1.2.4.2). Catalysed by 2-oxoglutarate dehydrogenase E1 component: sucA. Alternatively: 2-Oxoglutarate + Enzyme N6-(lipoyl)lysine <=> [Dihydrolipoyllysine-residue succinyltransferase] S-succinyldihydrolipoyllysine + CO2 (R01700, EC 1.2.4.2). Catalysed by 2-oxoglutarate dehydrogenase E1 component: sucA.
5) [Dihydrolipoyllysine-residue succinyltransferase] S-succinyldihydrolipoyllysine => Succinyl-CoA + Enzyme N6-(dihydrolipoyl)lysine. Succinyl-CoA + Enzyme N6-(dihydrolipoyl)lysine <=> CoA + [Dihydrolipoyllysine-residue succinyltransferase] S-succinyldihydrolipoyllysine (R02570, EC 2.3.1.61). Catalysed by 2-oxoglutarate dehydrogenase E2 component (dihydrolipoamide succinyltransferase): odhB (DUT67_15390).
6) Enzyme N6-(dihydrolipoyl)lysine => Enzyme N6-(lipoyl)lysine. Enzyme N6-(dihydrolipoyl)lysine + NAD+ <=> Enzyme N6-(lipoyl)lysine + NADH + H+ (R07618, EC 1.8.1.4). Catalysed by dihydrolipoyl dehydrogenase: lpdA (DUT67_03550).
7) Succinyl-CoA <=> Succinate. ATP + Succinate + CoA <=> ADP + Orthophosphate + Succinyl-CoA (R00405, EC 6.2.1.5). Catalysed by succinyl-CoA synthetase alpha subunit: sucD (DUT67_15380); succinyl-CoA synthetase beta subunit: sucC (DUT67_15385).
8) Succinate <=> Fumarate. Quinone + Succinate <=> Hydroquinone + Fumarate (R02164, EC 1.3.5.1). Catalysed by succinate dehydrogenase flavoprotein subunit: sdhA (DUT67_15405); succinate dehydrogenase iron-sulfur subunit: DUT67_15400; succinate dehydrogenase cytochrome b subunit: sdhC (DUT67_15415); succinate dehydrogenase membrane anchor subunit: sdhD (DUT67_15410); succinate dehydrogenase flavoprotein subunit: frdA (DUT67_02620); succinate dehydrogenase iron-sulfur subunit: DUT67_02615; succinate dehydrogenase subunit C: frdC (DUT67_02610); succinate dehydrogenase subunit D: frdD (DUT67_02605).
9) Fumarate <=> (S)-Malate. (S)-Malate <=> Fumarate + H2O (R01082, EC 4.2.1.2). Catalysed by fumarate hydratase, class I: fumA (DUT67_17820); fumarate hydratase, class II: fumC (DUT67_10860).
10) (S)-Malate => Oxaloacetate. (S)-Malate + NAD+ <=> Oxaloacetate + NADH + H+ (R00342, EC 1.1.1.37). Catalysed by malate dehydrogenase: mdh (DUT67_19000). Alternatively: (S)-Malate + Quinone <=> Oxaloacetate + Hydroquinone (R00361, EC 1.1.5.4). Catalysed by malate dehydrogenase (quinone): mqo (DUT67_07115).

Glyoxylate cycle (module M00012, complete in this genome)
1) Acetyl-CoA + Oxaloacetate <=> Citrate. Reaction R00351 (DUT67_01825, DUT67_15420), as in step 1 of module M00009.
2) Citrate => cis-Aconitate. Reaction R01325 (acnB, acnA), as in step 2 of module M00009.
3) cis-Aconitate => Isocitrate. Reaction R01900 (acnB, acnA), as in step 2 of module M00009.
4) Isocitrate => Glyoxylate. Isocitrate <=> Succinate + Glyoxylate (R00479, EC 4.1.3.1). Catalysed by isocitrate/methylisocitrate lyase: aceA (DUT67_02515).
5) Acetyl-CoA + Glyoxylate <=> (S)-Malate. (S)-Malate + CoA <=> Acetyl-CoA + H2O + Glyoxylate (R00472, EC 2.3.3.9). Catalysed by malate synthase: aceB (DUT67_02510).
6) (S)-Malate <=> Oxaloacetate. Reaction R00342 (mdh), as in step 10 of module M00009.

Glycine cleavage system (module M00621, complete in this genome)
1) Glycine + Lipoylprotein <=> [Protein]-S8-aminomethyldihydrolipoyllysine + CO2 (R03425, EC 1.4.4.2). Catalysed by glycine cleavage system P protein (glycine dehydrogenase): gcvP (DUT67_18635).
2) [Protein]-S8-aminomethyldihydrolipoyllysine + Tetrahydrofolate <=> Dihydrolipoylprotein + 5,10-Methylenetetrahydrofolate + Ammonia (R04125, EC 2.1.2.10). Catalysed by glycine cleavage system T protein (aminomethyltransferase): gcvT (DUT67_18645).
3) Dihydrolipoylprotein => Lipoylprotein. Dihydrolipoylprotein + NAD+ <=> Lipoylprotein + NADH + H+ (R03815, EC 1.8.1.4). Catalysed by dihydrolipoyl dehydrogenase: lpdA.
4) From the substrate of step 2: Glycine + Tetrahydrofolate => Ammonia + 5,10-Methylenetetrahydrofolate. Glycine + Tetrahydrofolate + NAD+ <=> 5,10-Methylenetetrahydrofolate + Ammonia + CO2 + NADH + H+ (R01221, EC 1.4.1.27). Catalysed by glycine cleavage system P protein (glycine dehydrogenase): gcvP; dihydrolipoyl dehydrogenase: lpdA; glycine cleavage system T protein (aminomethyltransferase): gcvT; glycine cleavage system H protein: gcvH (DUT67_18640).

Serine biosynthesis, glycerate-3P => serine (module M00020, complete in this genome)
1) 3-Phospho-D-glycerate => 3-Phosphonooxypyruvate. 3-Phospho-D-glycerate + NAD+ <=> 3-Phosphonooxypyruvate + NADH + H+ (R01513, EC 1.1.1.95). Catalysed by D-3-phosphoglycerate dehydrogenase / 2-oxoglutarate reductase: serA (DUT67_02955).
2) 3-Phosphonooxypyruvate => O-Phospho-L-serine. O-Phospho-L-serine + 2-Oxoglutarate <=> 3-Phosphonooxypyruvate + L-Glutamate (R04173, EC 2.6.1.52). Catalysed by phosphoserine aminotransferase: serC (DUT67_12450).
3) O-Phospho-L-serine => L-Serine. O-Phospho-L-serine + H2O <=> L-Serine + Orthophosphate (R00582, EC 3.1.3.3). Catalysed by phosphoserine phosphatase: serB (DUT67_19510).

Pyruvate oxidation, pyruvate => acetyl-CoA (module M00307, complete in this genome)
1) Pyruvate + Thiamin diphosphate => 2-(alpha-Hydroxyethyl)thiamine diphosphate. Pyruvate + Thiamin diphosphate <=> 2-(alpha-Hydroxyethyl)thiamine diphosphate + CO2 (R00014, EC 1.2.4.1). Catalysed by pyruvate dehydrogenase E1 component: aceE (DUT67_03540).
2) 2-(alpha-Hydroxyethyl)thiamine diphosphate + Enzyme N6-(lipoyl)lysine <=> [Dihydrolipoyllysine-residue acetyltransferase] S-acetyldihydrolipoyllysine + Thiamin diphosphate (R03270, EC 1.2.4.1). Catalysed by pyruvate dehydrogenase E1 component: aceE.
3) [Dihydrolipoyllysine-residue acetyltransferase] S-acetyldihydrolipoyllysine => Acetyl-CoA + Enzyme N6-(dihydrolipoyl)lysine. Acetyl-CoA + Enzyme N6-(dihydrolipoyl)lysine <=> CoA + [Dihydrolipoyllysine-residue acetyltransferase] S-acetyldihydrolipoyllysine (R02569, EC 2.3.1.12). Catalysed by pyruvate dehydrogenase E2 component (dihydrolipoyllysine-residue acetyltransferase): aceF (DUT67_03545).
* Alternative to steps 1-3: Pyruvate => Acetyl-CoA. Pyruvate + CoA + NAD+ <=> Acetyl-CoA + CO2 + NADH + H+ (R00209, EC 1.2.1.104). Catalysed by pyruvate dehydrogenase E1 component: aceE; dihydrolipoyl dehydrogenase: lpdA; pyruvate dehydrogenase E2 component (dihydrolipoyllysine-residue acetyltransferase): aceF. Alternatively: 2 Reduced ferredoxin + Acetyl-CoA + CO2 + 2 H+ <=> 2 Oxidized ferredoxin + Pyruvate + CoA (R01196, EC 1.2.7.1). Catalysed by pyruvate-ferredoxin/flavodoxin oxidoreductase: nifJ (DUT67_07775), nifJ (DUT67_18255). Alternatively: Pyruvate + CoA + Oxidized flavodoxin <=> Acetyl-CoA + CO2 + Reduced flavodoxin (R10866, EC 1.2.8.1). Catalysed by pyruvate-ferredoxin/flavodoxin oxidoreductase: nifJ.
4) Enzyme N6-(dihydrolipoyl)lysine => Enzyme N6-(lipoyl)lysine. Reaction R07618 (lpdA), as in step 6 of module M00009.

Cysteine biosynthesis, serine => cysteine (module M00021, complete in this genome)
1) L-Serine => O-Acetyl-L-serine. L-Serine + Acetyl-CoA <=> O-Acetyl-L-serine + CoA (R00586, EC 2.3.1.30). Catalysed by serine O-acetyltransferase: cysE (DUT67_21140).
2) O-Acetyl-L-serine + Hydrogen sulfide => L-Cysteine. O-Acetyl-L-serine + Hydrogen sulfide <=> L-Cysteine + Acetate (R00897, EC 2.5.1.47). Catalysed by cysteine synthase: DUT67_16490, cysK (DUT67_17870).

Phosphate acetyltransferase-acetate kinase pathway, acetyl-CoA => acetate (module M00579, complete in this genome)
1) Acetyl-CoA <=> Acetyl phosphate. Acetyl-CoA + Orthophosphate <=> CoA + Acetyl phosphate (R00230, EC 2.3.1.8). Catalysed by phosphate acetyltransferase: pta (DUT67_07330).
2) Acetyl phosphate <=> Acetate. ATP + Acetate <=> ADP + Acetyl phosphate (R00315, EC 2.7.2.1). Catalysed by acetate kinase: ackA (DUT67_07335).

Reductive pentose phosphate cycle (Calvin cycle) (module M00165, partly present)
1) CO2 + D-Ribulose 1,5-bisphosphate => 3-Phospho-D-glycerate. Reaction R00024. No gene is listed for this step.
2) 3-Phospho-D-glycerate <=> 3-Phospho-D-glyceroyl phosphate. Reaction R01512 (pgk), as in step 7 of module M00001.
3) 3-Phospho-D-glyceroyl phosphate <=> D-Glyceraldehyde 3-phosphate. Reaction R01061 (gapA), as in step 6 of module M00001.
4) D-Glyceraldehyde 3-phosphate <=> Glycerone phosphate. Reaction R01015 (tpiA, DUT67_18000), as in step 5 of module M00001.
5) D-Glyceraldehyde 3-phosphate + Glycerone phosphate <=> D-Fructose 1,6-bisphosphate. Reaction R01068 (fbaA, DUT67_20200, DUT67_20205), as in step 4 of module M00001.
6) D-Fructose 1,6-bisphosphate => D-Fructose 6-phosphate. D-Fructose 1,6-bisphosphate + H2O <=> D-Fructose 6-phosphate + Orthophosphate (R00762, EC 3.1.3.11). Catalysed by fructose-1,6-bisphosphatase II: glpX (DUT67_00995); fructose-1,6-bisphosphatase I: fbp (DUT67_02855).
7) D-Fructose 6-phosphate + D-Glyceraldehyde 3-phosphate <=> D-Erythrose 4-phosphate + D-Xylulose 5-phosphate. Reaction R01067 (tkt, DUT67_09275, DUT67_09280), as in step 8 of module M00004.
8) D-Erythrose 4-phosphate + Glycerone phosphate => Sedoheptulose 1,7-bisphosphate. Sedoheptulose 1,7-bisphosphate <=> Glycerone phosphate + D-Erythrose 4-phosphate (R01829, EC 4.1.2.13). Catalysed by fructose-bisphosphate aldolase, class II: fbaA, DUT67_20200, DUT67_20205.
9) From the product of step 7: D-Erythrose 4-phosphate + D-Fructose 6-phosphate <=> Sedoheptulose 7-phosphate + D-Glyceraldehyde 3-phosphate. Reaction R08575 (tal), as in step 7 of module M00004.
10) From the product of step 8: Sedoheptulose 1,7-bisphosphate => Sedoheptulose 7-phosphate. Reaction R01845. No gene is listed for this step.
11) Sedoheptulose 7-phosphate + D-Glyceraldehyde 3-phosphate <=> D-Ribose 5-phosphate + D-Xylulose 5-phosphate. Reaction R01641 (tkt, DUT67_09275, DUT67_09280), as in step 6 of module M00004.
12) D-Ribose 5-phosphate <=> D-Ribulose 5-phosphate. Reaction R01056 (rpiA, rpiB), as in step 5 of module M00004.
13) From the product of step 11: D-Xylulose 5-phosphate <=> D-Ribulose 5-phosphate. Reaction R01529 (rpe), as in step 4 of module M00004.
14) D-Ribulose 5-phosphate => D-Ribulose 1,5-bisphosphate. ATP + D-Ribulose 5-phosphate <=> ADP + D-Ribulose 1,5-bisphosphate (R01523, EC 2.7.1.19). Catalysed by phosphoribulokinase: DUT67_02135.

Reductive citrate cycle (Arnon-Buchanan cycle) (module M00173, partly present)
1) Acetyl-CoA <=> Pyruvate. Reaction R01196 (nifJ), as in the alternative to steps 1-3 of module M00307. Alternatively: Reaction R10866 (nifJ), as in the alternative to steps 1-3 of module M00307.
2) Pyruvate => Phosphoenolpyruvate. ATP + Pyruvate + H2O <=> AMP + Phosphoenolpyruvate + Orthophosphate (R00199, EC 2.7.9.2). Catalysed by pyruvate, water dikinase: ppsA (DUT67_08790).
3) Phosphoenolpyruvate => Oxaloacetate. Orthophosphate + Oxaloacetate <=> H2O + Phosphoenolpyruvate + CO2 (R00345, EC 4.1.1.31). Catalysed by phosphoenolpyruvate carboxylase: ppc (DUT67_21090).
4) Oxaloacetate <=> (S)-Malate. Reaction R00342 (mdh), as in step 10 of module M00009.
5) (S)-Malate <=> Fumarate. Reaction R01082 (fumA, fumC), as in step 9 of module M00009.
6) Fumarate <=> Succinate. Reaction R02164 (sdhA, DUT67_15400, sdhC, sdhD, frdA, DUT67_02615, frdC, frdD), as in step 8 of module M00009.
7) Succinate <=> Succinyl-CoA. Reaction R00405 (sucD, sucC), as in step 7 of module M00009.
8) Succinyl-CoA <=> 2-Oxoglutarate. Reaction R01197. No gene is listed for this step.
9) 2-Oxoglutarate <=> Isocitrate. Reaction R00267 (icd), as in step 3 of module M00009.
10) Isocitrate => cis-Aconitate. Reaction R01900 (acnB, acnA), as in step 2 of module M00009.
11) cis-Aconitate => Citrate. Reaction R01325 (acnB, acnA), as in step 2 of module M00009.
12) Citrate => (3S)-Citryl-CoA. Reaction R01322. No gene is listed for this step.
13) (3S)-Citryl-CoA => Oxaloacetate + Acetyl-CoA. Reaction R00354. No gene is listed for this step.

Formaldehyde assimilation, serine pathway (module M00346, partly present)
1) Glycine => L-Serine. 5,10-Methylenetetrahydrofolate + Glycine + H2O <=> Tetrahydrofolate + L-Serine (R00945, EC 2.1.2.1). Catalysed by glycine hydroxymethyltransferase: glyA (DUT67_02210), glyA (DUT67_06210).
2) L-Serine => Hydroxypyruvate. Reaction R00588. No gene is listed for this step.
3) Hydroxypyruvate => D-Glycerate. D-Glycerate + NAD+ <=> Hydroxypyruvate + NADH + H+ (R01388, EC 1.1.1.29). Catalysed by glycerate dehydrogenase: DUT67_12795.
4) D-Glycerate => 2-Phospho-D-glycerate. Reaction R08572. No gene is listed for this step.
5) 2-Phospho-D-glycerate <=> Phosphoenolpyruvate. Reaction R00658 (eno), as in step 9 of module M00001.
6) Phosphoenolpyruvate => Oxaloacetate. Reaction R00345 (ppc), as in step 3 of module M00173.
7) Oxaloacetate <=> (S)-Malate. Reaction R00342 (mdh), as in step 10 of module M00009.
8) (S)-Malate => L-Malyl-CoA. Reaction R01256. No gene is listed for this step.
9) L-Malyl-CoA <=> Glyoxylate. Reaction R00473. No gene is listed for this step.
10) Glyoxylate => Glycine. Reaction R00588. No gene is listed for this step.

Semi-phosphorylative Entner-Doudoroff pathway, gluconate => glycerate-3P (module M00308, partly present)
1) D-Gluconic acid => 2-Dehydro-3-deoxy-D-gluconate. Reaction R01538. No gene is listed for this step.
2) 2-Dehydro-3-deoxy-D-gluconate => 2-Dehydro-3-deoxy-6-phospho-D-gluconate. ATP + 2-Dehydro-3-deoxy-D-gluconate <=> ADP + 2-Dehydro-3-deoxy-6-phospho-D-gluconate (R01541, EC 2.7.1.45). Catalysed by 2-dehydro-3-deoxygluconokinase: DUT67_00430.
3) 2-Dehydro-3-deoxy-6-phospho-D-gluconate <=> D-Glyceraldehyde 3-phosphate + Pyruvate (R05605, EC 4.1.2.14). Catalysed by 2-dehydro-3-deoxyphosphogluconate aldolase / (4S)-4-hydroxy-2-oxoglutarate aldolase: DUT67_11930.
4) D-Glyceraldehyde 3-phosphate <=> 3-Phospho-D-glyceroyl phosphate. Reaction R01061 (gapA), as in step 6 of module M00001.
5) 3-Phospho-D-glyceroyl phosphate <=> 3-Phospho-D-glycerate. Reaction R01512 (pgk), as in step 7 of module M00001.

Further reactions
* Acetyl-CoA => Malonyl-CoA. ATP + Acetyl-CoA + HCO3- <=> ADP + Orthophosphate + Malonyl-CoA (R00742, EC 6.4.1.2). Catalysed by acetyl-CoA carboxylase, biotin carboxylase subunit: accC (DUT67_20635); acetyl-CoA carboxylase carboxyl transferase subunit alpha: accA (DUT67_16980); acetyl-CoA carboxylase carboxyl transferase subunit beta: accD (DUT67_07245); acetyl-CoA carboxylase biotin carboxyl carrier protein: accB (DUT67_20630).
* 3-Hydroxypropionyl-CoA => Propenoyl-CoA. 3-Hydroxypropionyl-CoA <=> Propenoyl-CoA + H2O (R03045, EC 4.2.1.17). Catalysed by 3-hydroxyacyl-CoA dehydrogenase / enoyl-CoA hydratase / 3-hydroxybutyryl-CoA epimerase: fadJ (DUT67_07135); 3-hydroxyacyl-CoA dehydrogenase / enoyl-CoA hydratase / 3-hydroxybutyryl-CoA epimerase / enoyl-CoA isomerase: fadB (DUT67_20985).
* Crotonoyl-CoA <=> (S)-3-Hydroxybutanoyl-CoA. (S)-3-Hydroxybutanoyl-CoA <=> Crotonoyl-CoA + H2O (R03026, EC 4.2.1.17). Catalysed by 3-hydroxyacyl-CoA dehydrogenase / enoyl-CoA hydratase / 3-hydroxybutyryl-CoA epimerase: fadJ; 3-hydroxyacyl-CoA dehydrogenase / enoyl-CoA hydratase / 3-hydroxybutyryl-CoA epimerase / enoyl-CoA isomerase: fadB.
* (S)-3-Hydroxybutanoyl-CoA <=> Acetoacetyl-CoA. (S)-3-Hydroxybutanoyl-CoA + NAD+ <=> Acetoacetyl-CoA + NADH + H+ (R01975, EC 1.1.1.35). Catalysed by 3-hydroxyacyl-CoA dehydrogenase / enoyl-CoA hydratase / 3-hydroxybutyryl-CoA epimerase: fadJ; 3-hydroxyacyl-CoA dehydrogenase / enoyl-CoA hydratase / 3-hydroxybutyryl-CoA epimerase / enoyl-CoA isomerase: fadB.
* Acetoacetyl-CoA <=> Acetyl-CoA. 2 Acetyl-CoA <=> CoA + Acetoacetyl-CoA (R00238, EC 2.3.1.9). Catalysed by acetyl-CoA C-acetyltransferase: DUT67_15825.
* Hydrogen peroxide => Oxygen. 2 Hydrogen peroxide <=> Oxygen + 2 H2O (R00009, EC 1.11.1.6). Catalysed by catalase: DUT67_16180.
* (S)-Malate <=> Pyruvate. (S)-Malate + NAD+ <=> Pyruvate + CO2 + NADH + H+ (R00214, EC 1.1.1.38). Catalysed by malate dehydrogenase (oxaloacetate-decarboxylating): DUT67_13475.
* Acetate => Acetyl-CoA. ATP + Acetate + CoA <=> AMP + Diphosphate + Acetyl-CoA (R00235, EC 6.2.1.1). Catalysed by acetyl-CoA synthetase: acs (DUT67_18325).
* CO2 => Formate. CO2 + Hydrogen <=> Formate (R12754, EC 1.17.98.5). Catalysed by formate dehydrogenase (hydrogenase) / hydrogen-dependent carbon dioxide reductase: fdhF (DUT67_14435), fdhF (DUT67_16005).
* 10-Formyltetrahydrofolate => 5,10-Methenyltetrahydrofolate. 5,10-Methenyltetrahydrofolate + H2O <=> 10-Formyltetrahydrofolate + H+ (R01655, EC 3.5.4.9). Catalysed by methylenetetrahydrofolate dehydrogenase (NADP+) / methenyltetrahydrofolate cyclohydrolase: folD (DUT67_06780).
* 5,10-Methenyltetrahydrofolate => 5,10-Methylenetetrahydrofolate. 5,10-Methylenetetrahydrofolate + NADP+ <=> 5,10-Methenyltetrahydrofolate + NADPH (R01220, EC 1.5.1.5). Catalysed by methylenetetrahydrofolate dehydrogenase (NADP+) / methenyltetrahydrofolate cyclohydrolase: folD.
* 5,10-Methylenetetrahydrofolate => 5-Methyltetrahydrofolate. 5-Methyltetrahydrofolate + NAD+ <=> 5,10-Methylenetetrahydrofolate + NADH + H+ (R07168, EC 1.5.1.54). Catalysed by methylenetetrahydrofolate reductase (NADH): metF (DUT67_01125).
* Propanoyl-CoA => Propenoyl-CoA. Propanoyl-CoA + Oxygen <=> Propenoyl-CoA + Hydrogen peroxide (R12356, EC 1.3.3.6). Catalysed by acyl-CoA oxidase: DUT67_03650.
* 3-Oxopropanoate => Acetyl-CoA. 3-Oxopropanoate + CoA + NAD+ <=> Acetyl-CoA + CO2 + NADH + H+ (R00705, EC 1.2.1.18, 1.2.1.27). Catalysed by malonate-semialdehyde dehydrogenase (acetylating) / methylmalonate-semialdehyde dehydrogenase: DUT67_14655.
* 3-Oxopropanoate => Acetyl-CoA. 3-Oxopropanoate + CoA + NADP+ <=> Acetyl-CoA + CO2 + NADPH + H+ (R00706, EC 1.2.1.18). Catalysed by malonate-semialdehyde dehydrogenase (acetylating) / methylmalonate-semialdehyde dehydrogenase: DUT67_14655.
* Oxaloacetate => Phosphoenolpyruvate. ATP + Oxaloacetate <=> ADP + Phosphoenolpyruvate + CO2 (R00341, EC 4.1.1.49). Catalysed by phosphoenolpyruvate carboxykinase (ATP): pckA (DUT67_01910).
* (S)-Malate <=> Pyruvate + CO2. (S)-Malate + NADP+ <=> Pyruvate + CO2 + NADPH + H+ (R00216, EC 1.1.1.40). Catalysed by malate dehydrogenase (oxaloacetate-decarboxylating)(NADP+): maeB (DUT67_17980).
* D-Ribose 5-phosphate <=> 5-Phospho-alpha-D-ribose 1-diphosphate. ATP + D-Ribose 5-phosphate <=> AMP + 5-Phospho-alpha-D-ribose 1-diphosphate (R01049, EC 2.7.6.1). Catalysed by ribose-phosphate pyrophosphokinase: prs (DUT67_10510).
* (Z)-But-2-ene-1,2,3-tricarboxylate <=> (2S,3R)-3-Hydroxybutane-1,2,3-tricarboxylate. (2S,3R)-3-Hydroxybutane-1,2,3-tricarboxylate <=> (Z)-But-2-ene-1,2,3-tricarboxylate + H2O (R04425, EC 4.2.1.99). Catalysed by aconitate hydratase 2 / 2-methylisocitrate dehydratase: acnB; aconitate hydratase A / 2-methylisocitrate dehydratase: acnA.
* Butanoyl-CoA => Crotonoyl-CoA. Butanoyl-CoA + FAD <=> FADH2 + Crotonoyl-CoA (R01175, EC 1.3.3.6). Catalysed by acyl-CoA oxidase: DUT67_03650.
* 2-Oxoglutarate => Succinyl-CoA. 2-Oxoglutarate + CoA + NAD+ <=> Succinyl-CoA + CO2 + NADH + H+ (R08549, EC 1.2.1.105). Catalysed by 2-oxoglutarate dehydrogenase E1 component: sucA; dihydrolipoyl dehydrogenase: lpdA; 2-oxoglutarate dehydrogenase E2 component (dihydrolipoamide succinyltransferase): odhB.
* alpha-D-Glucose 6-phosphate <=> beta-D-Fructose 6-phosphate (R02740, EC 5.3.1.9). Catalysed by glucose-6-phosphate isomerase: pgi.
* L-Serine => Ammonia + Pyruvate. L-Serine <=> Pyruvate + Ammonia (R00220, EC 4.3.1.17, 4.3.1.19). Catalysed by L-serine dehydratase: DUT67_06735, sdaA (DUT67_11445); threonine dehydratase: ilvA (DUT67_01265), DUT67_14070.
* D-Gluconic acid => 6-Phospho-D-gluconate. ATP + D-Gluconic acid <=> ADP + 6-Phospho-D-gluconate (R01737, EC 2.7.1.12). Catalysed by gluconokinase: DUT67_01675.
* Formaldehyde => Formate. S-Formylglutathione + H2O <=> Formate + Glutathione (R00527, EC 3.1.2.12). Catalysed by S-formylglutathione hydrolase: fghA (DUT67_12765).
* Formaldehyde => Formate. S-(Hydroxymethyl)glutathione + NAD+ <=> S-Formylglutathione + NADH + H+ (R06983, EC 1.1.1.284). Catalysed by S-(hydroxymethyl)glutathione dehydrogenase / alcohol dehydrogenase: DUT67_12760.

Modules complete in this genome
* Serine biosynthesis, glycerate-3P => serine (M00020)
* Cysteine biosynthesis, serine => cysteine (M00021)
* Citrate cycle, first carbon oxidation, oxaloacetate => 2-oxoglutarate (M00010)
* Citrate cycle, second carbon oxidation, 2-oxoglutarate => oxaloacetate (M00011)
* Glyoxylate cycle (M00012)
* Glycolysis, core module involving three-carbon compounds (M00002)
* Pentose phosphate pathway (Pentose phosphate cycle) (M00004)
* PRPP biosynthesis, ribose-5P => PRPP (M00005)
* Pentose phosphate pathway, oxidative phase, glucose-6P => ribulose-5P (M00006)
* Glycolysis (Embden-Meyerhof pathway), glucose => pyruvate (M00001)
* Pentose phosphate pathway, non-oxidative phase, fructose-6P => ribose-5P (M00007)
* Citrate cycle (TCA cycle, Krebs cycle) (M00009)
* Glycine cleavage system (M00621)
* Phosphate acetyltransferase-acetate kinase pathway, acetyl-CoA => acetate (M00579)
* CAM (Crassulacean acid metabolism), dark (M00168)
* Pyruvate oxidation, pyruvate => acetyl-CoA (M00307)
